Fructose and mannose metabolism - Buchnera aphidicola Ak (Acyrthosiphon kondoi)
KEGG pathway bak00051
Organism: Buchnera aphidicola Ak (Acyrthosiphon kondoi) (Prokaryotes > Bacteria > Enterobacteria > Buchnera)
The steps and any description are KEGG's general ones. This genome's genes are matched to them by orthology.
Class: Metabolism > Carbohydrate metabolism

## Reactions
D-Fructose 6-phosphate => D-Fructose 1,6-bisphosphate. ATP + D-Fructose 6-phosphate <=> ADP + D-Fructose 1,6-bisphosphate (R00756, EC 2.7.1.11). Catalysed by 6-phosphofructokinase 1: pfkA (BAKON_307).
D-Fructose 1,6-bisphosphate <=> D-Glyceraldehyde 3-phosphate. D-Fructose 1,6-bisphosphate <=> Glycerone phosphate + D-Glyceraldehyde 3-phosphate (R01068, EC 4.1.2.13). Catalysed by fructose-bisphosphate aldolase, class II: fba (BAKON_454).
D-Glyceraldehyde 3-phosphate <=> Glycerone phosphate (R01015, EC 5.3.1.1). Catalysed by triosephosphate isomerase (TIM): tpiA (BAKON_309).
D-Fructose 1-phosphate <=> Glycerone phosphate + D-Glyceraldehyde (R02568, EC 4.1.2.13). Catalysed by fructose-bisphosphate aldolase, class II: fba.
D-Mannitol 1-phosphate <=> D-Fructose 6-phosphate. D-Mannitol 1-phosphate + NAD+ <=> D-Fructose 6-phosphate + NADH + H+ (R00758, EC 1.1.1.17). Catalysed by mannitol-1-phosphate 5-dehydrogenase: mtlD (BAKON_579).
Mannitol => D-Mannitol 1-phosphate. Protein N(pi)-phospho-L-histidine + Mannitol <=> Protein histidine + D-Mannitol 1-phosphate (R02704, EC 2.7.1.197). Catalysed by mannitol PTS system EIICBA or EIICB component: mtlA (BAKON_580).
